Squalene and cholesterol synthesis in Streptococcus parasanguinis SK236
Subsystem of AGORA2 Streptococcus parasanguinis SK236, a genome-scale metabolic model of Streptococcus parasanguinis SK236, version 2.01. It holds 7 reactions and 16 genes.

1. (2E,6E)-farnesyl-diphosphate diphosphate-lyase(alpha-farnesene-forming) (FDPDPL)
   Farnesyl diphosphate ⇌ alpha-Farnesene + Diphosphate  (cytosol)
   Genes: WP_003012196.1 or HMPREF9962_RS02860

2. Hydroxymethylglutaryl CoA reductase (ir) (HMGCOARxi), EC 1.1.1.88
   2 H+ + Hydroxymethylglutaryl-CoA + 2 NADH → CoA + (R)-mevalonate + 2 NAD+  (cytosol)
   Genes: HMPREF9962_RS06035

3. Mevalonate Kinase (ATP) Cytosol (MEVK1c)
   ATP + (R)-mevalonate → (R)-5-phosphonatomevalonate(3-) + ADP + H+  (cytosol)
   Genes: (WP_037606923.1 or HMPREF9962_RS06005) or (HMPREF9962_RS06575 or WP_003013367.1)

4. Phosphomevalonate Kinase, Cytosol (PMEVKc)
   (R)-5-phosphonatomevalonate(3-) + ATP → (R)-5-Diphosphomevalonate + ADP  (cytosol)
   Genes: HMPREF9962_RS06015 or WP_037606925.1

5. Diphosphomevalonate Decarboxylase, Cytosol (DPMVDc)
   (R)-5-Diphosphomevalonate + ATP → ADP + CO2 + Isopentenyl diphosphate + phosphate  (cytosol)
   Genes: (HMPREF9962_RS06010 or WP_003013479.1) or (WP_003013614.1 or WP_003013571.1)

6. Isopentenyl-Diphosphate D-Isomerase (IPDDI), EC 5.3.3.2
   Isopentenyl diphosphate ⇌ Dimethylallyl diphosphate  (cytosol)
   Genes: HMPREF9962_RS06020

7. Hydroxymethylglutaryl CoA synthase (HMGCOAS), EC 2.3.3.10
   CoA + H+ + Hydroxymethylglutaryl-CoA ⇌ Acetoacetyl-CoA + Acetyl-CoA + H2O  (cytosol)
   Genes: HMPREF9962_RS06040 or WP_003013244.1